One subsystem of metaCycRxns (SysBioChalmers/RAVEN), a genome-scale metabolic model of an organism or community that the file does not name: 5 reactions.

reaction | equation | compartment | EC | gene rule | PMID
RXN-19203 | trans-neoxanthin + A(H2) => an oxidized electron carrier + 7,8-dihydro-neoxanthin | several | - | - | -
RXN-19197 | 7,8-dihydro-neoxanthin + 2 A(H2) + 2 O2 => 2 an oxidized electron carrier + 8-oxo-trans-neoxanthin + 3 H2O | several | - | - | -
RXN-19198 | 8-oxo-trans-neoxanthin + NAD => amarouciaxanthin A + NADH + H+ | several | - | - | 14744942
RXN-19196 | Acetyl-CoA + 8-oxo-trans-neoxanthin => CoA + (3'S,5'R,6'R)-3'-acetoxy-5,6-epoxy-3,5'-dihydroxy-6',7'-didehydro-5,6,7,8,5',6'-hexahydro-beta,beta-caroten-8-one | several | - | - | -
RXN-19184 | trans-neoxanthin => Diadinoxanthin + H2O | several | - | - | 22888128

Subsystem: diadinoxanthin and fucoxanthin biosynthesis